Model Exported from COBRA Toolbox (hongzhonglu/yeast_GEM_multi_omics_analysis): Purine metabolism
Organism: Saccharomyces cerevisiae S288C
60 reactions and 36 genes.

reaction | equation | compartment | EC | gene rule | PMID
r_0148: adenylate kinase | AMP + ATP → 2 ADP | cytoplasm | - | FAP7 [YDL166C] or ADK1 [YDR226W] | -
r_0223: ATP adenylyltransferase | ADP + GTP + H+ → P1-(5'-adenosyl),P4-(5'-guanosyl) tetraphosphate + phosphate | cytoplasm | - | APA1 [YCL050C] | -
r_0224: ATP adenylyltransferase | GDP + GTP + H+ → P(1),P(4)-bis(5'-guanosyl) tetraphosphate + phosphate | cytoplasm | - | APA1 [YCL050C] | -
r_0527: guanine phosphoribosyltransferase | guanine + PRPP → diphosphate + GMP | cytoplasm | - | HPT1 [YDR399W] | -
r_0528: guanylate kinase | ATP + GMP → ADP + GDP | cytoplasm | - | GUK1 [YDR454C] | -
r_1619: 5'-nucleotidase (GMP) | GMP + H2O → guanosine + phosphate | cytoplasm | - | PHM8 [YER037W] | -
r_1821: guanosine kinase | ATP + guanosine → ADP + GMP + H+ | cytoplasm | - | - | -
r_0562: hypoxanthine phosphoribosyltransferase (Hypoxanthine) | hypoxanthine + PRPP → diphosphate + IMP | cytoplasm | - | HPT1 [YDR399W] | -
r_0153: adenylosuccinate synthase | GTP + IMP + L-aspartate → adenylo-succinate + GDP + 2 H+ + phosphate | cytoplasm | - | ADE12 [YNL220W] | -
r_0152: adenylosuccinate lyase | adenylo-succinate ⇌ AMP + fumarate | cytoplasm | - | ADE13 [YLR359W] | -
r_0565: IMP dehydrogenase | H2O + IMP + NAD → H+ + NADH + xanthosine-5-phosphate | cytoplasm | - | IMD2 [YHR216W] or IMD3 [YLR432W] or IMD4 [YML056C] | -
r_0514: GMP synthase | ATP + H2O + L-glutamine + xanthosine-5-phosphate → AMP + diphosphate + GMP + 2 H+ + L-glutamate | cytoplasm | - | GUA1 [YMR217W] | -
r_1620: 5'-nucleotidase (XMP) | H2O + xanthosine-5-phosphate → phosphate + xanthosine | cytoplasm | - | - | -
r_0570: inosine monophosphate cyclohydrolase | phosphoribosyl-formamido-carboxamide ⇌ H2O + IMP | cytoplasm | - | ADE16 [YLR028C] or ADE17 [YMR120C] | -
r_0788: nucleoside diphosphatase | ADP + H2O → AMP + H+ + phosphate | cytoplasm | - | YND1 [YER005W] | -
r_0789: nucleoside diphosphatase | GDP + H2O → GMP + H+ + phosphate | cytoplasm | - | YND1 [YER005W] | -
r_0800: nucleoside diphosphate kinase | ATP + GDP → ADP + GTP | cytoplasm | - | YNK1 [YKL067W] | -
r_0804: nucleoside triphosphatase | GTP + H2O → GDP + H+ + phosphate | cytoplasm | - | FUN12 [YAL035W] or DNM1 [YLL001W] or YND1 [YER005W] | -
r_0915: phosphoribosylpyrophosphate amidotransferase | H2O + L-glutamine + PRPP → 5-phosphoribosylamine + diphosphate + L-glutamate | cytoplasm | - | ADE4 [YMR300C] | -
r_0914: phosphoribosylglycinamidine synthetase | 5-phosphoribosylamine + ATP + L-glycine → 5-phospho-ribosyl-glycineamide + ADP + H+ + phosphate | cytoplasm | - | ADE57 [YGL234W] | -
r_0499: glycinamide ribotide transformylase | 10-formyl-THF + 5-phospho-ribosyl-glycineamide → 5'-phosphoribosyl-N-formylglycineamide + H+ + THF | cytoplasm | - | ADE8 [YDR408C] | -
r_0079: 5'-phosphoribosylformyl glycinamidine synthetase | 5'-phosphoribosyl-N-formylglycineamide + ATP + H2O + L-glutamine → 5'-phosphoribosyl-N-formylglycineamidine + ADP + H+ + L-glutamate + phosphate | cytoplasm | - | ADE6 [YGR061C] | -
r_0855: phopshoribosylaminoimidazole synthetase | 5'-phosphoribosyl-N-formylglycineamidine + ATP → 5'-phosphoribosyl-5-aminoimidazole + ADP + H+ + phosphate | cytoplasm | - | ADE57 [YGL234W] | -
r_0911: phosphoribosylaminoimidazole-carboxylase | 5'-phosphoribosyl-5-aminoimidazole + carbon dioxide → H+ + phosphoribosyl-carboxy-aminoimidazole | cytoplasm | - | ADE2 [YOR128C] | -
r_0908: phosphoribosyl amino imidazolesuccinocarbozamide synthetase | ATP + L-aspartate + phosphoribosyl-carboxy-aminoimidazole → 5'-phosphoribosyl-4-(N-succinocarboxamide)-5-aminoimidazole + ADP + 2 H+ + phosphate | cytoplasm | - | ADE1 [YAR015W] | -
r_0151: adenylosuccinate lyase (AICAR) | 5'-phosphoribosyl-4-(N-succinocarboxamide)-5-aminoimidazole → AICAR + fumarate | cytoplasm | - | ADE13 [YLR359W] | -
r_0912: phosphoribosylaminoimidazolecarboxamide formyltransferase | 10-formyl-THF + AICAR ⇌ phosphoribosyl-formamido-carboxamide + THF | cytoplasm | - | ADE16 [YLR028C] or ADE17 [YMR120C] | -
r_0970: ribonucleoside-triphosphate reductase (ATP) | ATP + H+ + TRX1 → dATP + H2O + TRX1 disulphide | cytoplasm | - | TRX2 [YGR209C] | -
r_1723: dATP deamination | dATP + H+ + H2O → ammonium + dITP | cytoplasm | - | - | -
r_0802: nucleoside diphosphate kinase | ATP + dIDP ⇌ ADP + dITP | cytoplasm | - | YNK1 [YKL067W] | -
r_4335: Endopolyphosphatase (EC 3.6.1.10) (Deoxyadenosine triphosphate phosphohydrolase) (dATP phosphohydrolase) (EC 3.6.1.-) (Exopolyphosphatase) (EC 3.6.1.11) (Phosphate metabolism protein 5) | dATP + H2O → dADP + H+ + phosphate | cytoplasm | - | PPN1 [YDR452W] | -
r_0796: nucleoside diphosphate kinase | ATP + dADP → ADP + dATP | cytoplasm | - | YNK1 [YKL067W] | -
r_1725: dADP deamination | dADP + H+ + H2O → ammonium + dIDP | cytoplasm | - | - | -
r_1729: deoxyadenylate kinase | ATP + dAMP ⇌ ADP + dADP | cytoplasm | - | FAP7 [YDL166C] | -
r_0972: ribonucleoside-triphosphate reductase (GTP) | GTP + H+ + TRX1 → dGTP + H2O + TRX1 disulphide | cytoplasm | - | TRX2 [YGR209C] | -
r_1975: nucleoside-triphosphatase (dGTP) | dGTP + H2O → dGDP + H+ + phosphate | cytoplasm | - | - | -
r_0330: deoxyguanylate kinase (dGMP:ATP) | ATP + dGMP ⇌ ADP + dGDP | cytoplasm | - | GUK1 [YDR454C] | -
r_0798: nucleoside diphosphate kinase | ATP + dGDP → ADP + dGTP | cytoplasm | - | YNK1 [YKL067W] | -
r_1974: nucleoside-diphosphatase (dGDP) | dGDP + H2O → dGMP + H+ + phosphate | cytoplasm | - | - | -
r_0974: ribonucleotide reductase | ADP + H+ + TRX1 → dADP + H2O + TRX1 disulphide | cytoplasm | - | RNR1 [YER070W] or RNR4 [YGR180C] or RNR3 [YIL066C] or RNR2 [YJL026W] | -
r_0975: ribonucleotide reductase | ADP + H+ + TRX1 → dADP + H2O + TRX1 disulphide | cytoplasm | - | RNR1 [YER070W] or RNR4 [YGR180C] or RNR3 [YIL066C] or RNR2 [YJL026W] | -
r_0978: ribonucleotide reductase | GDP + H+ + TRX1 → dGDP + H2O + TRX1 disulphide | cytoplasm | - | RNR1 [YER070W] or RNR4 [YGR180C] or RNR3 [YIL066C] or RNR2 [YJL026W] | -
r_0979: ribonucleotide reductase | GDP + H+ + TRX1 → dGDP + H2O + TRX1 disulphide | cytoplasm | - | RNR1 [YER070W] or RNR4 [YGR180C] or RNR3 [YIL066C] or RNR2 [YJL026W] | -
r_1091: xanthine phosphoribosyltransferase | 9H-xanthine + PRPP → diphosphate + xanthosine-5-phosphate | cytoplasm | - | XPT1 [YJR133W] | -
r_1613: 5'-nucleotidase (AMP) | AMP + H2O → adenosine + phosphate | cytoplasm | - | - | -
r_0142: adenosine kinase | adenosine + ATP → ADP + AMP + H+ | cytoplasm | - | ADO1 [YJR105W] | -
r_4749: adenosine phosphorylase | adenosine + phosphate ⇌ adenine + alpha-D-ribose 1-phosphate(2-) | cytoplasm | - | PNP1 [YLR209C] | -
r_0139: adenine phosphoribosyltransferase | adenine + PRPP → AMP + diphosphate | cytoplasm | - | APT2 [YDR441C] or APT1 [YML022W] | -
r_1722: ATP deamination | ATP + H+ + H2O → ammonium + ITP | cytoplasm | - | - | -
r_0807: nucleoside triphosphatase | H2O + ITP → H+ + IDP + phosphate | cytoplasm | - | YND1 [YER005W] | -
r_0793: nucleoside diphosphatase | H2O + IDP → H+ + IMP + phosphate | cytoplasm | - | YND1 [YER005W] | -
r_0801: nucleoside diphosphate kinase | ATP + IDP → ADP + ITP | cytoplasm | - | YNK1 [YKL067W] | -
r_1724: ADP deamination | ADP + H+ + H2O → ammonium + IDP | cytoplasm | - | - | -
r_1850: insosine kinase | ATP + inosine → ADP + H+ + IMP | cytoplasm | - | - | -
r_4333: Polyphosphate phosphohydrolase | H2O + polyphosphate ⇌ H+ + 2 phosphate | cytoplasm | - | PPX1 [YHR201C] or PPN1 [YDR452W] | -
r_4345: alkaline phosphatase | H2O + guanosine 2'-monophosphate → guanosine + phosphate | cytoplasm | - | - | -
r_4347: Guanosine 3'-phosphate phosphohydrolase | H2O + 3'-GMP → guanosine + phosphate | cytoplasm | - | - | -
r_4376: adenosine 3'-phosphate phosphohydrolase | H2O + 3'-AMP → adenosine + phosphate | cytoplasm | - | - | -
r_4403: Triphosphate phosphohydrolase | H2O + triphosphate → diphosphate + phosphate | cytoplasm | - | PPX1 [YHR201C] or PPN1 [YDR452W] | -
r_4495: alkaline phosphatase | adenosine 2'-phosphate + H2O → adenosine + phosphate | cytoplasm | - | - | -